AGORA2 Enterococcus faecium 7330614 1: genome-scale metabolic model of Enterococcus faecium 7330614 1 (version 2.01)
AGORA2 reconstructs the metabolism of human-associated microbes: drafts from KBase/ModelSEED refined with the DEMETER pipeline (Heinken et al. 2023, PMID 36658342).

The model has 1060 reactions, 934 metabolites and 711 genes. Metabolites by compartment: cytosol 786, extracellular space 148.

Subsystems (reactions, genes):
- Exchange/demand reaction: 161, 114
- Transport, extracellular: 153, 171
- Glycerophospholipid metabolism: 112, 20
- Fatty acid synthesis: 101, 6
- Cell wall biosynthesis: 57, 25
- Nucleotide interconversion: 57, 31
- Glycolysis/gluconeogenesis: 29, 37
- Pentose phosphate pathway: 24, 22
- Pyrimidine synthesis: 22, 16
- Ubiquinone and other terpenoid-quinone biosynthesis: 19, 2
- Pyruvate metabolism: 18, 19
- Peptide metabolism: 18, 3
- Methionine and cysteine metabolism: 12, 17
- Terpenoid backbone biosynthesis: 12, 5
- Arginine and proline metabolism: 11, 11
- Aminosugar metabolism: 11, 10
- Purine synthesis: 11, 12
- Phenylalanine metabolism: 11, 13
- Folate metabolism: 11, 12
- Starch and sucrose metabolism: 10, 10
- NAD metabolism: 10, 8
- Pentose and glucuronate interconversions: 9, 8
- CoA synthesis: 9, 10
- Fructose and mannose metabolism: 9, 9
- Plant polysaccharide degradation: 8, 4
- Glycine, serine, alanine, and threonine metabolism: 8, 8
- Lysine metabolism: 7, 6
- Purine catabolism: 7, 6
- Valine, leucine, and isoleucine metabolism: 7, 4
- Pyrimidine catabolism: 7, 6
- Citric acid cycle: 7, 6
- Galactose metabolism: 7, 9
- Vitamin B12 metabolism: 6, 0
- Alanine and aspartate metabolism: 6, 8
- Glutamate metabolism: 6, 6
- Reactions with no subsystem: 6, 6
- Tyrosine metabolism: 5, 8
- Glutathione metabolism: 5, 6
- Squalene and cholesterol synthesis: 5, 5
- Thiamine metabolism: 5, 6
- Propanoate metabolism: 4, 4
- Nucleotide salvage pathway: 4, 4
- Drug metabolism: 4, 2
- Cholesterol metabolism: 4, 4
- Vitamin B6 metabolism: 4, 5
- Vitamin B2 metabolism: 4, 7
- Bile acid metabolism: 4, 2
- Inositol phosphate metabolism: 3, 1
- Benzoate degradation: 2, 2
- Butanoate metabolism: 2, 1
- Fatty acid oxidation: 2, 4
- Nucleotide sugar metabolism: 2, 3
- Urea cycle: 2, 1
- Others: 2, 5
- ROS detoxification: 2, 2
- Glyoxylate and dicarboxylate metabolism: 2, 1
- Phosphonate and phosphinate metabolism: 1, 1
- Biotin metabolism: 1, 3
- Heme synthesis: 1, 1
- Heparan sulfate degradation: 1, 2
- tRNA Charging: 1, 1
- Miscellaneous: 1, 0
- Selenoamino acid metabolism: 1, 1
- Biosynthesis of siderophore group nonribosomal peptides: 1, 2
- Aminophosphonate metabolism: 1, 1
- Oxidative phosphorylation: 1, 1
- Lipoate metabolism: 1, 1
- Lipopolysaccharide biosynthesis: 1, 1
- Sulfur metabolism: 1, 2
- Unassigned: 1, 3